Riboflavin metabolism in Geobacter sulfurreducens PCA
Subsystem of KBase model GCF_000007985.2, a genome-scale metabolic model of Geobacter sulfurreducens PCA. It holds 9 reactions and 5 genes.
The model file names no subsystems; reactions are grouped by the subsystem or pathway that their identifiers have in BiGG, VMH, KEGG or MetaCyc, so a group may be only a fragment of its pathway.

1. D-ribulose 5-phosphate formate-lyase (L-3,4-dihydroxybutan-2-one 4-phosphate-forming) (rxn05040_c0), EC 4.1.99.12
   D-Ribulose5-phosphate => Formate + H+ + 3-4-dihydroxy-2-butanone4-phosphate  (cytosol)
   Genes: GSU1690

2. 5-amino-6-(D-ribitylamino)uracil butanedionetransferase (rxn03080_c0), EC 2.5.1.78
   4--1-D-Ribitylamino-5-aminouracil + 3-4-dihydroxy-2-butanone4-phosphate <=> 2 H2O + Phosphate + H+ + 6-7-Dimethyl-8--1-D-ribityllumazine  (cytosol)
   Genes: GSU1691

3. 6,7-Dimethyl-8-(1-D-ribityl)lumazine:6,7-dimethyl-8-(1-D-ribityl)lumazine 2,3-butanediyltransferase (rxn00048_c0), EC 2.5.1.9
   H+ + 2 6-7-Dimethyl-8--1-D-ribityllumazine => Riboflavin + 4--1-D-Ribitylamino-5-aminouracil  (cytosol)
   Genes: GSU1689

4. ATP:riboflavin 5'-phosphotransferase (rxn00392_c0), EC 2.7.1.26
   ATP + Riboflavin <=> ADP + FMN + H+  (cytosol)
   Genes: GSU1487

5. ATP:FMN adenylyltransferase (rxn00122_c0), EC 2.7.7.2
   ATP + FMN => PPi + FAD  (cytosol)
   Genes: GSU1487

6. GTP 7,8-8,9-dihydrolase (diphosphate-forming) (rxn00300_c0), EC 3.5.4.25
   3 H2O + GTP => PPi + Formate + 3 H+ + 2,5-Diamino-6-(5'-phosphoribosylamino)-4-pyrimidineone  (cytosol)
   Genes: GSU1690

7. 2,5-Diamino-6-hydroxy-4-(5-phosphoribosylamino)-pyrimidine 2-aminohydrolase (rxn02475_c0), EC 3.5.4.26
   H2O + H+ + 2,5-Diamino-6-(5'-phosphoribosylamino)-4-pyrimidineone => NH3 + 5-Amino-6--5-phosphoribosylaminouracil  (cytosol)
   Genes: GSU1688

8. 5-amino-6-(5-phosphoribitylamino)uracil:NADP+ 1'-oxidoreductase (rxn02474_c0), EC 1.1.1.193
   NADP + 5-Amino-6--5-phosphoribitylaminouracil <=> NADPH + H+ + 5-Amino-6--5-phosphoribosylaminouracil  (cytosol)
   Genes: GSU1688

9. pyrimidine phosphatase (rxn05039_c0), EC 3.1.3.-, 3.1.3.104
   H2O + 5-Amino-6--5-phosphoribitylaminouracil => Phosphate + 4--1-D-Ribitylamino-5-aminouracil  (cytosol)

Genes: GSU1690, GSU1487, GSU1691, GSU1689, GSU1688